ROS detoxification in Bacillus cereus VD200
Subsystem of AGORA2 Bacillus cereus VD200, a genome-scale metabolic model of Bacillus cereus VD200, version 2.01. It holds 3 reactions and 23 genes.

1. Superoxide Dismutase (SPODM), EC 1.15.1.1
   2 H+ + 2 superoxide -> Hydrogen peroxide + O2  (cytosol)
   Genes: (IKG_RS21555 or IKG_RS27340) or IKG_RS07065 or IKG_RS24735

2. hydrogen peroxide reductase (thioredoxin) (THIORDXi), EC 1.11.1.7
   Hydrogen peroxide + Reduced thioredoxin -> 2 H2O + Oxidized thioredoxin  (cytosol)
   Genes: IKG_RS25155 or WP_000634888.1 or IKG_RS06635 or IKG_RS22725 or WP_000448622.1 or IKG_RS01755 or IKG_RS03490 or WP_000841307.1 or WP_001053292.1 or IKG_RS10295

3. Hydrogen-Peroxide:Hydrogen-Peroxide Oxidoreductase Ec:1.11.1.6 (r0010)
   2 Hydrogen peroxide -> 2 H2O + O2  (cytosol)
   Genes: (IKG_RS03870 or WP_001003613.1 or IKG_RS24065 or IKG_RS14450 or WP_000500358.1 or WP_001069177.1 or WP_000348758.1 or IKG_RS05390 or IKG_RS24070) or (WP_000500358.1 or IKG_RS14450 or IKG_RS24070 or IKG_RS05390 or WP_001069177.1 or WP_000348758.1 or IKG_RS03870 or IKG_RS24065 or WP_001003613.1)

Genes: IKG_RS21555, IKG_RS27340, IKG_RS07065, IKG_RS24735, IKG_RS25155, WP_000634888.1, IKG_RS06635, IKG_RS22725, WP_000448622.1, IKG_RS01755, IKG_RS03490, WP_000841307.1, WP_001053292.1, IKG_RS10295, IKG_RS03870, WP_001003613.1, IKG_RS24065, IKG_RS14450, WP_000500358.1, WP_001069177.1, WP_000348758.1, IKG_RS05390, IKG_RS24070